One subsystem of KBase model GCF_000248095.2, a genome-scale metabolic model of Limosilactobacillus mucosae LM1: 9 reactions and 2 genes.
The model file names no subsystems; reactions are grouped by the subsystem or pathway that their identifiers have in BiGG, VMH, KEGG or MetaCyc, so a group may be only a fragment of its pathway.

1. D-ribulose 5-phosphate formate-lyase (L-3,4-dihydroxybutan-2-one 4-phosphate-forming), EC 4.1.99.12
   D-Ribulose5-phosphate → Formate + H+ + 3-4-dihydroxy-2-butanone4-phosphate  (cytosol)
   Genes: LBLM1_RS03905

2. 5-amino-6-(D-ribitylamino)uracil butanedionetransferase, EC 2.5.1.78
   4--1-D-Ribitylamino-5-aminouracil + 3-4-dihydroxy-2-butanone4-phosphate → 2 H2O + Phosphate + H+ + 6-7-Dimethyl-8--1-D-ribityllumazine  (cytosol)

3. 6,7-Dimethyl-8-(1-D-ribityl)lumazine:6,7-dimethyl-8-(1-D-ribityl)lumazine 2,3-butanediyltransferase, EC 2.5.1.9
   H+ + 2 6-7-Dimethyl-8--1-D-ribityllumazine → Riboflavin + 4--1-D-Ribitylamino-5-aminouracil  (cytosol)

4. ATP:riboflavin 5'-phosphotransferase, EC 2.7.1.26
   ATP + Riboflavin ⇌ ADP + FMN + H+  (cytosol)
   Genes: LBLM1_RS07150

5. ATP:FMN adenylyltransferase, EC 2.7.7.2
   ATP + FMN → PPi + FAD  (cytosol)
   Genes: LBLM1_RS07150

6. GTP 7,8-8,9-dihydrolase (diphosphate-forming), EC 3.5.4.25
   3 H2O + GTP → PPi + Formate + 3 H+ + 2,5-Diamino-6-(5'-phosphoribosylamino)-4-pyrimidineone  (cytosol)

7. 2,5-Diamino-6-hydroxy-4-(5-phosphoribosylamino)-pyrimidine 2-aminohydrolase, EC 3.5.4.26
   H2O + H+ + 2,5-Diamino-6-(5'-phosphoribosylamino)-4-pyrimidineone → NH3 + 5-Amino-6--5-phosphoribosylaminouracil  (cytosol)

8. 5-amino-6-(5-phosphoribitylamino)uracil:NADP+ 1'-oxidoreductase, EC 1.1.1.193
   NADPH + H+ + 5-Amino-6--5-phosphoribosylaminouracil → NADP + 5-Amino-6--5-phosphoribitylaminouracil  (cytosol)

9. pyrimidine phosphatase, EC 3.1.3.-, 3.1.3.104
   H2O + 5-Amino-6--5-phosphoribitylaminouracil → Phosphate + 4--1-D-Ribitylamino-5-aminouracil  (cytosol)

Subsystem: Riboflavin metabolism